A KEGG organism pathway
Organism: Microbacterium sediminis (Prokaryotes > Bacteria > Actinomycetota > Microbacterium)
Genes are placed on KEGG's reference pathway by orthology. The organism may not use every step.

[Reactions]
* Nitrite => Ammonia. Ammonia + 3 NAD+ + 2 H2O <=> Nitrite + 3 NADH + 3 H+ (R00787, EC 1.7.1.15). Catalysed by nitrite reductase (NADH) large subunit: nirB (E3O41_07620); nitrite reductase (NADH) small subunit: nirD (E3O41_07625).

The pathway described above: Nitrogen cycle - Microbacterium sediminis
KEGG pathway msed01310
Class: Pathway map
